Metabolic pathways - Bacillus aerius (part 3 of 7)
KEGG pathway baei01100
Organism: Bacillus aerius (Prokaryotes > Bacteria > Bacilli > Bacillus)
The steps and any description are KEGG's general ones. This genome's genes are matched to them by orthology.

Cysteine biosynthesis, methionine => cysteine (module M00609, complete in this genome)
3) S-Adenosyl-L-homocysteine <=> S-Ribosyl-L-homocysteine. S-Adenosyl-L-homocysteine + H2O <=> S-Ribosyl-L-homocysteine + Adenine (R00194, EC 3.2.2.9). Catalysed by adenosylhomocysteine nucleosidase: mtnN.
4) S-Ribosyl-L-homocysteine <=> L-Homocysteine. S-Ribosyl-L-homocysteine <=> (S)-4,5-Dihydroxypentane-2,3-dione + L-Homocysteine (R01291, EC 4.4.1.21). Catalysed by S-ribosylhomocysteine lyase: RE735_05865.
5) L-Homocysteine <=> L-Cystathionine. O-Acetyl-L-serine + L-Homocysteine <=> L-Cystathionine + Acetate (R10305, EC 2.5.1.134). Catalysed by cystathionine beta-synthase (O-acetyl-L-serine): RE735_07965.
6) L-Cystathionine <=> L-Cysteine. L-Cystathionine + H2O <=> L-Cysteine + Ammonia + 2-Oxobutanoate (R01001, EC 4.4.1.1). Catalysed by cystathionine gamma-lyase / homocysteine desulfhydrase: RE735_07970.

Bacilysin biosynthesis, prephenate => bacilysin (module M00787, complete in this genome)
1) Prephenate <=> 3-[(4R)-4-Hydroxycyclohexa-1,5-dien-1-yl]-2-oxopropanoate. Prephenate <=> 3-[(4R)-4-Hydroxycyclohexa-1,5-dien-1-yl]-2-oxopropanoate + CO2 (R10934, EC 4.1.1.100). Catalysed by prephenate decarboxylase: RE735_02185.
2) 3-[(4R)-4-Hydroxycyclohexa-1,5-dien-1-yl]-2-oxopropanoate <=> 3-[(1E,4R)-4-Hydroxycyclohex-2-en-1-ylidene]-2-oxopropanoate (R11065, EC 5.3.3.19). Catalysed by 3-[(4R)-4-hydroxycyclohexa-1,5-dien-1-yl]-2-oxopropanoate isomerase: RE735_02180.
3) 3-[(1E,4R)-4-Hydroxycyclohex-2-en-1-ylidene]-2-oxopropanoate <=> (3E)-3-[(1R,5R,6S)-5-Hydroxy-7-oxabicyclo[4.1.0]heptan-2-ylidene]-2-oxopropanoate. Reaction R11066. No gene is listed for this step.
4) (3E)-3-[(1R,5R,6S)-5-Hydroxy-7-oxabicyclo[4.1.0]heptan-2-ylidene]-2-oxopropanoate <=> 3-[(1R,2S,5R,6S)-5-Hydroxy-7-oxabicyclo[4.1.0]heptan-2-yl]-2-oxopropanoate. (3E)-3-[(1R,5R,6S)-5-Hydroxy-7-oxabicyclo[4.1.0]heptan-2-ylidene]-2-oxopropanoate + NADH + H+ <=> 3-[(1R,2S,5R,6S)-5-Hydroxy-7-oxabicyclo[4.1.0]heptan-2-yl]-2-oxopropanoate + NAD+ (R11067). Catalysed by bacilysin biosynthesis oxidoreductase BacG: RE735_02160.
5) 3-[(1R,2S,5R,6S)-5-Hydroxy-7-oxabicyclo[4.1.0]heptan-2-yl]-2-oxopropanoate <=> L-Dihydroanticapsin. 3-[(1R,2S,5R,6S)-5-Hydroxy-7-oxabicyclo[4.1.0]heptan-2-yl]-2-oxopropanoate + L-Phenylalanine <=> L-Dihydroanticapsin + Phenylpyruvate (R11068). Catalysed by bacilysin biosynthesis transaminase BacF: RE735_02165.
6) L-Dihydroanticapsin <=> L-Anticapsin. L-Dihydroanticapsin + NAD+ <=> L-Anticapsin + NADH + H+ (R10917, EC 1.1.1.385). Catalysed by dihydroanticapsin dehydrogenase: RE735_02175.
7) L-Anticapsin <=> Bacilysin. L-Anticapsin + L-Alanine + ATP <=> Bacilysin + Orthophosphate + ADP (R11064, EC 6.3.2.49). Catalysed by L-alanine-L-anticapsin ligase: RE735_02170.

Guanine ribonucleotide biosynthesis, IMP => GDP,GTP (module M00050, complete in this genome)
1) IMP <=> Xanthosine 5'-phosphate. IMP + NAD+ + H2O <=> Xanthosine 5'-phosphate + NADH + H+ (R01130, EC 1.1.1.205). Catalysed by IMP dehydrogenase: guaB (RE735_00485).
2) Xanthosine 5'-phosphate <=> GMP. ATP + Xanthosine 5'-phosphate + Ammonia <=> AMP + Diphosphate + GMP (R01230, EC 6.3.5.2). Catalysed by GMP synthase (glutamine-hydrolysing): guaA (RE735_16210). Alternatively: ATP + Xanthosine 5'-phosphate + L-Glutamine + H2O <=> AMP + Diphosphate + GMP + L-Glutamate (R01231, EC 6.3.5.2). Catalysed by GMP synthase (glutamine-hydrolysing): guaA.
3) GMP <=> GDP. ATP + GMP <=> ADP + GDP (R00332, EC 2.7.4.8). Catalysed by guanylate kinase: gmk (RE735_12000).
4) GDP <=> GTP. ATP + GDP <=> ADP + GTP (R00330, EC 2.7.4.6). Catalysed by nucleoside-diphosphate kinase: ndk.

Pyrimidine ribonucleotide biosynthesis, UMP => UDP/UTP,CDP/CTP (module M00052, complete in this genome)
1) UMP <=> UDP. ATP + UMP <=> ADP + UDP (R00158, EC 2.7.4.22). Catalysed by uridylate kinase: pyrH (RE735_11585).
2) UDP <=> UTP. ATP + UDP <=> ADP + UTP (R00156, EC 2.7.4.6). Catalysed by nucleoside-diphosphate kinase: ndk.
3) UTP <=> CTP. ATP + UTP + Ammonia <=> ADP + Orthophosphate + CTP (R00571, EC 6.3.4.2). Catalysed by CTP synthase: pyrG (RE735_02430). Alternatively: ATP + UTP + L-Glutamine + H2O <=> ADP + Orthophosphate + CTP + L-Glutamate (R00573, EC 6.3.4.2). Catalysed by CTP synthase: pyrG.
4) CTP <=> CDP. ATP + CDP <=> ADP + CTP (R00570, EC 2.7.4.6). Catalysed by nucleoside-diphosphate kinase: ndk.

NAD biosynthesis, aspartate => quinolinate => NAD (module M00115, complete in this genome)
1) L-Aspartate <=> Iminoaspartate. L-Aspartate + Oxygen <=> Iminoaspartate + Hydrogen peroxide (R00481, EC 1.4.3.16). Catalysed by L-aspartate oxidase: nadB (RE735_07355).
2) Iminoaspartate <=> Quinolinate. Quinolinate + 2 H2O + Orthophosphate <=> Iminoaspartate + Glycerone phosphate (R04292, EC 2.5.1.72). Catalysed by quinolinate synthase: nadA (RE735_07365).
3) Quinolinate <=> Nicotinate D-ribonucleotide. Nicotinate D-ribonucleotide + Diphosphate + CO2 <=> Quinolinate + 5-Phospho-alpha-D-ribose 1-diphosphate (R03348, EC 2.4.2.19). Catalysed by nicotinate-nucleotide pyrophosphorylase (carboxylating): nadC (RE735_07360).
4) Nicotinate D-ribonucleotide <=> Deamino-NAD+. ATP + Nicotinate D-ribonucleotide <=> Diphosphate + Deamino-NAD+ (R03005, EC 2.7.7.18). Catalysed by nicotinate-nucleotide adenylyltransferase: RE735_08210.
5) Deamino-NAD+ <=> NAD+. ATP + Deamino-NAD+ + Ammonia <=> AMP + Diphosphate + NAD+ (R00189, EC 6.3.1.5). Catalysed by NAD+ synthase: nadE (RE735_17365).

Pantothenate biosynthesis, valine/L-aspartate => pantothenate (module M00119, complete in this genome)
1) L-Valine <=> 3-Methyl-2-oxobutanoic acid. Reaction R01214 (RE735_01775, ilvE), as in step 5 of module M00019.
2) 3-Methyl-2-oxobutanoic acid <=> 2-Dehydropantoate. 5,10-Methylenetetrahydrofolate + 3-Methyl-2-oxobutanoic acid + H2O <=> Tetrahydrofolate + 2-Dehydropantoate (R01226, EC 2.1.2.11). Catalysed by 3-methyl-2-oxobutanoate hydroxymethyltransferase: panB (RE735_09845).
3) 2-Dehydropantoate <=> (R)-Pantoate. (R)-Pantoate + NADP+ <=> 2-Dehydropantoate + NADPH + H+ (R02472, EC 1.1.1.169). Catalysed by 2-dehydropantoate 2-reductase: RE735_12315.
4) New starting compound: L-Aspartate <=> beta-Alanine. L-Aspartate <=> beta-Alanine + CO2 (R00489, EC 4.1.1.11). Catalysed by aspartate 1-decarboxylase: panD (RE735_09855).
5) (R)-Pantoate + beta-Alanine <=> Pantothenate. ATP + (R)-Pantoate + beta-Alanine <=> AMP + Diphosphate + Pantothenate (R02473, EC 6.3.2.1). Catalysed by pantoate--beta-alanine ligase: panC (RE735_09850).

Coenzyme A biosynthesis, pantothenate => CoA (module M00120, complete in this genome)
1) Pantothenate <=> D-4'-Phosphopantothenate. ATP + Pantothenate <=> ADP + D-4'-Phosphopantothenate (R03018, EC 2.7.1.33). Catalysed by type I pantothenate kinase: coaA (RE735_09190); type III pantothenate kinase: RE735_00070.
2) D-4'-Phosphopantothenate <=> (R)-4'-Phosphopantothenoyl-L-cysteine. CTP + D-4'-Phosphopantothenate + L-Cysteine <=> CMP + Diphosphate + (R)-4'-Phosphopantothenoyl-L-cysteine (R04231, EC 6.3.2.5). Catalysed by phosphopantothenoylcysteine decarboxylase / phosphopantothenate---cysteine ligase: coaBC (RE735_11990).
3) (R)-4'-Phosphopantothenoyl-L-cysteine <=> Pantetheine 4'-phosphate. (R)-4'-Phosphopantothenoyl-L-cysteine <=> Pantetheine 4'-phosphate + CO2 (R03269, EC 4.1.1.36). Catalysed by phosphopantothenoylcysteine decarboxylase / phosphopantothenate---cysteine ligase: coaBC.
4) Pantetheine 4'-phosphate <=> Dephospho-CoA. ATP + Pantetheine 4'-phosphate <=> Diphosphate + Dephospho-CoA (R03035, EC 2.7.7.3). Catalysed by pantetheine-phosphate adenylyltransferase: coaD (RE735_12365).
5) Dephospho-CoA <=> CoA. ATP + Dephospho-CoA <=> ADP + CoA (R00130, EC 2.7.1.24). Catalysed by dephospho-CoA kinase: coaE (RE735_06640).

Galacturonate degradation, bacteria, galacturonate => pyruvate + glyceraldehyde-3P (module M00631, complete in this genome)
1) D-Galacturonate <=> D-Tagaturonate (R01983, EC 5.3.1.12). Catalysed by glucuronate isomerase: uxaC (RE735_04070).
2) D-Tagaturonate <=> D-Altronate. D-Altronate + NAD+ <=> D-Tagaturonate + NADH + H+ (R02555, EC 1.1.1.58). Catalysed by tagaturonate reductase: RE735_04080.
3) D-Altronate <=> 2-Dehydro-3-deoxy-D-gluconate. D-Altronate <=> 2-Dehydro-3-deoxy-D-gluconate + H2O (R01540, EC 4.2.1.7). Catalysed by altronate hydrolase: RE735_04085.
4) 2-Dehydro-3-deoxy-D-gluconate <=> 2-Dehydro-3-deoxy-6-phospho-D-gluconate. ATP + 2-Dehydro-3-deoxy-D-gluconate <=> ADP + 2-Dehydro-3-deoxy-6-phospho-D-gluconate (R01541, EC 2.7.1.45). Catalysed by 2-dehydro-3-deoxygluconokinase: RE735_02960.
5) 2-Dehydro-3-deoxy-6-phospho-D-gluconate <=> Pyruvate + D-Glyceraldehyde 3-phosphate. 2-Dehydro-3-deoxy-6-phospho-D-gluconate <=> D-Glyceraldehyde 3-phosphate + Pyruvate (R05605, EC 4.1.2.14). Catalysed by 2-dehydro-3-deoxyphosphogluconate aldolase / (4S)-4-hydroxy-2-oxoglutarate aldolase: RE735_02965.

Molybdenum cofactor biosynthesis, GTP => molybdenum cofactor (module M00880, complete in this genome)
1) GTP <=> (8S)-3',8-Cyclo-7,8-dihydroguanosine 5'-triphosphate. GTP + S-Adenosyl-L-methionine + Reduced acceptor <=> (8S)-3',8-Cyclo-7,8-dihydroguanosine 5'-triphosphate + 5'-Deoxyadenosine + L-Methionine + Acceptor (R09394, EC 4.1.99.22). Catalysed by GTP 3',8-cyclase: moaA (RE735_02650).
2) (8S)-3',8-Cyclo-7,8-dihydroguanosine 5'-triphosphate <=> Precursor Z. (8S)-3',8-Cyclo-7,8-dihydroguanosine 5'-triphosphate + H2O <=> Precursor Z + Diphosphate (R11372, EC 4.6.1.17). Catalysed by cyclic pyranopterin monophosphate synthase: moaC (RE735_16330).
3) Precursor Z <=> Molybdopterin. Precursor Z + 2 Thiocarboxy-[sulfur-carrier protein] <=> Molybdopterin + 2 Sulfur-carrier protein (R09395, EC 2.8.1.12). Catalysed by molybdopterin synthase catalytic subunit: RE735_12705.
4) Molybdopterin <=> Adenylated molybdopterin. ATP + Molybdopterin <=> Diphosphate + Adenylated molybdopterin (R09726, EC 2.7.7.75). Catalysed by molybdopterin adenylyltransferase: RE735_06495.
5) Adenylated molybdopterin <=> Molybdoenzyme molybdenum cofactor. Adenylated molybdopterin + Molybdate <=> Molybdoenzyme molybdenum cofactor + AMP + H2O (R09735, EC 2.10.1.1). Catalysed by molybdopterin molybdotransferase: RE735_12715.

Adenine ribonucleotide biosynthesis, IMP => ADP,ATP (module M00049, complete in this genome)
1) IMP <=> N6-(1,2-Dicarboxyethyl)-AMP. GTP + IMP + L-Aspartate <=> GDP + Orthophosphate + N6-(1,2-Dicarboxyethyl)-AMP (R01135, EC 6.3.4.4). Catalysed by adenylosuccinate synthase: RE735_00755.
2) N6-(1,2-Dicarboxyethyl)-AMP <=> AMP. N6-(1,2-Dicarboxyethyl)-AMP <=> Fumarate + AMP (R01083, EC 4.3.2.2). Catalysed by adenylosuccinate lyase: purB.
3) AMP <=> ADP. ATP + AMP <=> 2 ADP (R00127, EC 2.7.4.3). Catalysed by adenylate kinase: RE735_18265.
4) ADP <=> ATP. ATP + NDP <=> ADP + Nucleoside triphosphate (R00331, EC 2.7.4.6). Catalysed by nucleoside-diphosphate kinase: ndk.

Polyamine biosynthesis, arginine => agmatine => putrescine => spermidine (module M00133, complete in this genome)
1) L-Arginine <=> Agmatine. L-Arginine <=> Agmatine + CO2 (R00566, EC 4.1.1.19). Catalysed by arginine decarboxylase: RE735_12540.
2) Agmatine <=> Putrescine. Agmatine + H2O <=> Putrescine + Urea (R01157, EC 3.5.3.11). Catalysed by agmatinase: speB (RE735_02355).
3) New starting compound: S-Adenosyl-L-methionine <=> S-Adenosylmethioninamine. Reaction R00178 (speD), as in step 2 of module M00034.
4) S-Adenosylmethioninamine + Putrescine <=> Spermidine. Reaction R01920 (speE), as in step 3 of module M00034.

C1-unit interconversion, prokaryotes (module M00140, complete in this genome)
1) Tetrahydrofolate <=> 5,10-Methylenetetrahydrofolate. 5,10-Methylenetetrahydrofolate + Glycine + H2O <=> Tetrahydrofolate + L-Serine (R00945, EC 2.1.2.1). Catalysed by glycine hydroxymethyltransferase: glyA (RE735_02545).
2) 5,10-Methylenetetrahydrofolate <=> 5,10-Methenyltetrahydrofolate. 5,10-Methylenetetrahydrofolate + NADP+ <=> 5,10-Methenyltetrahydrofolate + NADPH (R01220, EC 1.5.1.5). Catalysed by methylenetetrahydrofolate dehydrogenase (NADP+) / methenyltetrahydrofolate cyclohydrolase: folD (RE735_08890).
3) 5,10-Methenyltetrahydrofolate <=> 10-Formyltetrahydrofolate. 5,10-Methenyltetrahydrofolate + H2O <=> 10-Formyltetrahydrofolate + H+ (R01655, EC 3.5.4.9). Catalysed by methylenetetrahydrofolate dehydrogenase (NADP+) / methenyltetrahydrofolate cyclohydrolase: folD.
4) 10-Formyltetrahydrofolate <=> Tetrahydrofolate. Tetrahydrofolate + Formate + ATP <=> ADP + Orthophosphate + 10-Formyltetrahydrofolate (R00943, EC 6.3.4.3). Catalysed by formate--tetrahydrofolate ligase: RE735_10085.

Formaldehyde assimilation, ribulose monophosphate pathway (module M00345, complete in this genome)
1) D-Ribulose 5-phosphate + Formaldehyde <=> D-arabino-Hex-3-ulose 6-phosphate (R05338, EC 4.1.2.43). Catalysed by 3-hexulose-6-phosphate synthase: hxlA (RE735_08075).
2) D-arabino-Hex-3-ulose 6-phosphate <=> D-Fructose 6-phosphate (R05339, EC 5.3.1.27). Catalysed by 6-phospho-3-hexuloisomerase: hxlB (RE735_08080).
3) D-Fructose 6-phosphate <=> D-Fructose 1,6-bisphosphate. Reaction R00756 (pfkA), as in step 3 of module M00001.
4) D-Fructose 1,6-bisphosphate <=> D-Glyceraldehyde 3-phosphate. Reaction R01068 (RE735_02445), as in step 4 of module M00001.

Assimilatory sulfate reduction, sulfate => H2S (module M00176, complete in this genome)
1) Sulfate <=> Adenylyl sulfate. ATP + Sulfate <=> Diphosphate + Adenylyl sulfate (R00529, EC 2.7.7.4). Catalysed by sulfate adenylyltransferase: sat (RE735_12045).
2) Adenylyl sulfate <=> 3'-Phosphoadenylyl sulfate. ATP + Adenylyl sulfate <=> ADP + 3'-Phosphoadenylyl sulfate (R00509, EC 2.7.1.25). Catalysed by adenylylsulfate kinase: cysC (RE735_12040).
3) 3'-Phosphoadenylyl sulfate <=> Sulfite. Thioredoxin + 3'-Phosphoadenylyl sulfate <=> Thioredoxin disulfide + Sulfite + Adenosine 3',5'-bisphosphate (R02021, EC 1.8.4.8). Catalysed by phosphoadenosine phosphosulfate reductase: RE735_12055.
4) Sulfite <=> Hydrogen sulfide. Hydrogen sulfide + 3 NADP+ + 3 H2O <=> Sulfite + 3 NADPH + 3 H+ (R00858, EC 1.8.1.2). Catalysed by sulfite reductase (NADPH) flavoprotein alpha-component: RE735_10755; sulfite reductase (NADPH) hemoprotein beta-component: cysI (RE735_10750).

Betaine biosynthesis, choline => betaine (module M00555, complete in this genome)
1) Choline <=> Betaine aldehyde. Choline + NAD+ <=> Betaine aldehyde + NADH + H+ (R08557, EC 1.1.1.1). Catalysed by choline dehydrogenase: RE735_05615. Alternatively: Choline + NADP+ <=> Betaine aldehyde + NADPH + H+ (R08558, EC 1.1.1.1). Catalysed by choline dehydrogenase: RE735_05615.
2) Betaine aldehyde <=> Betaine. Betaine aldehyde + NAD+ + H2O <=> Betaine + NADH + 2 H+ (R02565, EC 1.2.1.8). Catalysed by betaine-aldehyde dehydrogenase: betB (RE735_05610). Alternatively: Betaine aldehyde + NADP+ + H2O <=> Betaine + NADPH + 2 H+ (R02566, EC 1.2.1.8). Catalysed by betaine-aldehyde dehydrogenase: betB.

Glycine cleavage system (module M00621, complete in this genome)
1) Glycine + Lipoylprotein <=> [Protein]-S8-aminomethyldihydrolipoyllysine + CO2 (R03425, EC 1.4.4.2). Catalysed by glycine cleavage system P protein (glycine dehydrogenase) subunit 1: gcvPA (RE735_08765); glycine cleavage system P protein (glycine dehydrogenase) subunit 2: gcvPB (RE735_08770).
2) [Protein]-S8-aminomethyldihydrolipoyllysine + Tetrahydrofolate <=> Dihydrolipoylprotein + 5,10-Methylenetetrahydrofolate + Ammonia (R04125, EC 2.1.2.10). Catalysed by glycine cleavage system T protein (aminomethyltransferase): gcvT (RE735_08760).
3) Dihydrolipoylprotein <=> Lipoylprotein. Dihydrolipoylprotein + NAD+ <=> Lipoylprotein + NADH + H+ (R03815, EC 1.8.1.4). Catalysed by dihydrolipoyl dehydrogenase: lpdA.
4) From the substrate of step 2: Glycine + Tetrahydrofolate <=> Ammonia + 5,10-Methylenetetrahydrofolate. Glycine + Tetrahydrofolate + NAD+ <=> 5,10-Methylenetetrahydrofolate + Ammonia + CO2 + NADH + H+ (R01221, EC 1.4.1.27). Catalysed by glycine cleavage system P protein (glycine dehydrogenase) subunit 1: gcvPA; glycine cleavage system P protein (glycine dehydrogenase) subunit 2: gcvPB; dihydrolipoyl dehydrogenase: lpdA; glycine cleavage system T protein (aminomethyltransferase): gcvT; glycine cleavage system H protein: gcvH (RE735_04255).

Leucine biosynthesis, 2-oxoisovalerate => 2-oxoisocaproate (module M00432, complete in this genome)
1) 3-Methyl-2-oxobutanoic acid + Acetyl-CoA <=> alpha-Isopropylmalate. alpha-Isopropylmalate + CoA <=> Acetyl-CoA + 3-Methyl-2-oxobutanoic acid + H2O (R01213, EC 2.3.3.13). Catalysed by 2-isopropylmalate synthase: RE735_07145.
2) alpha-Isopropylmalate => (2R,3S)-3-Isopropylmalate. alpha-Isopropylmalate <=> 2-Isopropylmaleate + H2O (R03968, EC 4.2.1.33). Catalysed by 3-isopropylmalate/(R)-2-methylmalate dehydratase large subunit: leuC (RE735_07155); 3-isopropylmalate/(R)-2-methylmalate dehydratase small subunit: leuD (RE735_07160). Then: (2R,3S)-3-Isopropylmalate <=> 2-Isopropylmaleate + H2O (R04001, EC 4.2.1.33). Catalysed by 3-isopropylmalate/(R)-2-methylmalate dehydratase large subunit: leuC; 3-isopropylmalate/(R)-2-methylmalate dehydratase small subunit: leuD.
3) (2R,3S)-3-Isopropylmalate <=> 4-Methyl-2-oxopentanoate. (2R,3S)-3-Isopropylmalate + NAD+ <=> (2S)-2-Isopropyl-3-oxosuccinate + NADH + H+ (R04426, EC 1.1.1.85). Catalysed by 3-isopropylmalate dehydrogenase: leuB (RE735_07150). Then: 4-Methyl-2-oxopentanoate + CO2 <=> (2S)-2-Isopropyl-3-oxosuccinate (R01652). Non-enzymatic.

Fatty acid biosynthesis, initiation (module M00082, complete in this genome)
1) Acetyl-CoA <=> Malonyl-CoA. ATP + Acetyl-CoA + HCO3- <=> ADP + Orthophosphate + Malonyl-CoA (R00742, EC 6.4.1.2). Catalysed by acetyl-CoA carboxylase, biotin carboxylase subunit: accC (RE735_08875), RE735_10720; acetyl-CoA carboxylase carboxyl transferase subunit alpha: accA (RE735_06570); acetyl-CoA carboxylase carboxyl transferase subunit beta: accD (RE735_06565); acetyl-CoA carboxylase biotin carboxyl carrier protein: accB (RE735_08870), RE735_10725.
2) Malonyl-CoA <=> Malonyl-[acyl-carrier protein]. Malonyl-CoA + Acyl-carrier protein <=> CoA + Malonyl-[acyl-carrier protein] (R01626, EC 2.3.1.39). Catalysed by [acyl-carrier-protein] S-malonyltransferase: fabD (RE735_11890).
3) From the substrate of step 1: Acetyl-CoA <=> Acetyl-[acyl-carrier protein]. Reaction R01624. No gene is listed for this step.
4) Acetyl-[acyl-carrier protein] + Malonyl-[acyl-carrier protein] <=> Acetoacetyl-[acp]. Reaction R04355 (fabF), as in step 1 of module M00083.
* Alternative to steps 3-4: Acetyl-CoA + Malonyl-[acyl-carrier protein] <=> Acetoacetyl-[acp]. Acetyl-CoA + Malonyl-[acyl-carrier protein] <=> Acetoacetyl-[acp] + CoA + CO2 (R10707, EC 2.3.1.180). Catalysed by 3-oxoacyl-[acyl-carrier-protein] synthase III: RE735_13950.

dTDP-L-Rha biosynthesis, Glc-1P => dTDP-L-Rha (module M00793, complete in this genome)
1) D-Glucose 1-phosphate <=> dTDP-glucose. dTTP + D-Glucose 1-phosphate <=> Diphosphate + dTDP-glucose (R02328, EC 2.7.7.24). Catalysed by glucose-1-phosphate thymidylyltransferase: RE735_02140.
2) dTDP-glucose <=> dTDP-4-oxo-6-deoxy-D-glucose. dTDP-glucose <=> dTDP-4-oxo-6-deoxy-D-glucose + H2O (R06513, EC 4.2.1.46). Catalysed by dTDP-glucose 4,6-dehydratase: rfbB (RE735_02145).
3) dTDP-4-oxo-6-deoxy-D-glucose <=> dTDP-4-dehydro-beta-L-rhamnose (R06514, EC 5.1.3.13). Catalysed by dTDP-4-dehydrorhamnose 3,5-epimerase: RE735_02155.
4) dTDP-4-dehydro-beta-L-rhamnose <=> dTDP-L-rhamnose. dTDP-L-rhamnose + NADP+ <=> dTDP-4-dehydro-beta-L-rhamnose + NADPH + H+ (R02777, EC 1.1.1.133). Catalysed by dTDP-4-dehydrorhamnose reductase: rfbD (RE735_02150).

Proline metabolism (module M00972, complete in this genome)
1) L-Ornithine <=> L-Glutamate 5-semialdehyde. L-Ornithine + 2-Oxoglutarate <=> L-Glutamate 5-semialdehyde + L-Glutamate (R00667, EC 2.6.1.13). Catalysed by ornithine--oxo-acid transaminase: RE735_03735.
2) L-Glutamate 5-semialdehyde <=> (S)-1-Pyrroline-5-carboxylate. L-Glutamate 5-semialdehyde <=> (S)-1-Pyrroline-5-carboxylate + H2O (R03314). Non-enzymatic.
3) (S)-1-Pyrroline-5-carboxylate <=> L-Proline. L-Proline + NAD+ <=> (S)-1-Pyrroline-5-carboxylate + NADH + H+ (R01248, EC 1.5.1.2). Catalysed by pyrroline-5-carboxylate reductase: proC (RE735_09165), proG (RE735_13435). Alternatively: L-Proline + NADP+ <=> (S)-1-Pyrroline-5-carboxylate + NADPH + H+ (R01251, EC 1.5.1.2). Catalysed by pyrroline-5-carboxylate reductase: proC, proG.
4) L-Proline <=> (S)-1-Pyrroline-5-carboxylate. L-Proline + Quinone <=> (S)-1-Pyrroline-5-carboxylate + Hydroquinone (R01253, EC 1.5.5.2). Catalysed by proline dehydrogenase: RE735_17310.

Serine biosynthesis, glycerate-3P => serine (module M00020, complete in this genome)
1) 3-Phospho-D-glycerate <=> 3-Phosphonooxypyruvate. 3-Phospho-D-glycerate + NAD+ <=> 3-Phosphonooxypyruvate + NADH + H+ (R01513, EC 1.1.1.95). Catalysed by D-3-phosphoglycerate dehydrogenase / 2-oxoglutarate reductase: serA (RE735_09520).
2) 3-Phosphonooxypyruvate <=> O-Phospho-L-serine. O-Phospho-L-serine + 2-Oxoglutarate <=> 3-Phosphonooxypyruvate + L-Glutamate (R04173, EC 2.6.1.52). Catalysed by phosphoserine aminotransferase: serC (RE735_14485).
3) O-Phospho-L-serine <=> L-Serine. O-Phospho-L-serine + H2O <=> L-Serine + Orthophosphate (R00582, EC 3.1.3.3). Catalysed by phosphoserine phosphatase: RE735_06695.

C10-C20 isoprenoid biosynthesis, bacteria (module M00364, complete in this genome)
1) Dimethylallyl diphosphate + Isopentenyl diphosphate <=> Geranyl diphosphate. Dimethylallyl diphosphate + Isopentenyl diphosphate <=> Diphosphate + Geranyl diphosphate (R01658, EC 2.5.1.1). Catalysed by geranylgeranyl diphosphate synthase, type II: RE735_08905.
2) Geranyl diphosphate + Isopentenyl diphosphate <=> trans,trans-Farnesyl diphosphate. Geranyl diphosphate + Isopentenyl diphosphate <=> Diphosphate + trans,trans-Farnesyl diphosphate (R02003, EC 2.5.1.10). Catalysed by geranylgeranyl diphosphate synthase, type II: RE735_08905.
3) trans,trans-Farnesyl diphosphate + Isopentenyl diphosphate <=> Geranylgeranyl diphosphate. trans,trans-Farnesyl diphosphate + Isopentenyl diphosphate <=> Diphosphate + Geranylgeranyl diphosphate (R02061, EC 2.5.1.29). Catalysed by geranylgeranyl diphosphate synthase, type II: RE735_08905.

Proline biosynthesis, glutamate => proline (module M00015, complete in this genome)
1) L-Glutamate <=> L-Glutamyl 5-phosphate. ATP + L-Glutamate <=> ADP + L-Glutamyl 5-phosphate (R00239, EC 2.7.2.11). Catalysed by glutamate 5-kinase: proB (RE735_13325).
2) L-Glutamyl 5-phosphate <=> L-Glutamate 5-semialdehyde. L-Glutamate 5-semialdehyde + Orthophosphate + NADP+ <=> L-Glutamyl 5-phosphate + NADPH + H+ (R03313, EC 1.2.1.41). Catalysed by glutamate-5-semialdehyde dehydrogenase: RE735_13320.
3) L-Glutamate 5-semialdehyde <=> (S)-1-Pyrroline-5-carboxylate. L-Glutamate 5-semialdehyde <=> (S)-1-Pyrroline-5-carboxylate + H2O (R03314). Non-enzymatic.
4) (S)-1-Pyrroline-5-carboxylate <=> L-Proline. Reaction R01251 (proC, proG), as in step 3 of module M00972.

UDP-Glc biosynthesis, Glc => UDP-Glc (module M00549, complete in this genome)
1) alpha-D-Glucose <=> alpha-D-Glucose 6-phosphate. Reaction R01786 (RE735_08620), as in step 1 of module M00001.
2) alpha-D-Glucose 6-phosphate <=> D-Glucose 1-phosphate. D-Glucose 1-phosphate <=> alpha-D-Glucose 6-phosphate (R00959, EC 5.4.2.2). Catalysed by phosphoglucomutase: RE735_14790.
3) D-Glucose 1-phosphate <=> UDP-glucose. UTP + D-Glucose 1-phosphate <=> Diphosphate + UDP-glucose (R00289, EC 2.7.7.9). Catalysed by UTP--glucose-1-phosphate uridylyltransferase: galU (RE735_03030), galU (RE735_10665).

Arginine biosynthesis, ornithine => arginine (module M00844, complete in this genome)
1) Carbamoyl phosphate + L-Ornithine <=> L-Citrulline. Carbamoyl phosphate + L-Ornithine <=> Orthophosphate + L-Citrulline (R01398, EC 2.1.3.3). Catalysed by ornithine carbamoyltransferase: argF (RE735_13995).
2) L-Citrulline + L-Aspartate <=> N-(L-Arginino)succinate. ATP + L-Citrulline + L-Aspartate <=> AMP + Diphosphate + N-(L-Arginino)succinate (R01954, EC 6.3.4.5). Catalysed by argininosuccinate synthase: RE735_06500.
3) N-(L-Arginino)succinate <=> L-Arginine + Fumarate. N-(L-Arginino)succinate <=> Fumarate + L-Arginine (R01086, EC 4.3.2.1). Catalysed by argininosuccinate lyase: argH (RE735_06505).

Kanosamine biosynthesis, glucose-6P => kanosamine (module M00877, complete in this genome)
1) D-Glucose 6-phosphate <=> 3-Dehydro-D-glucose 6-phosphate. D-Glucose 6-phosphate + NAD+ <=> 3-Dehydro-D-glucose 6-phosphate + NADH + H+ (R10519, EC 1.1.1.361). Catalysed by glucose-6-phosphate 3-dehydrogenase: RE735_17405.
2) 3-Dehydro-D-glucose 6-phosphate <=> Kanosamine 6-phosphate. Kanosamine 6-phosphate + 2-Oxoglutarate <=> 3-Dehydro-D-glucose 6-phosphate + L-Glutamate (R10698, EC 2.6.1.104). Catalysed by 3-dehydro-glucose-6-phosphate---glutamate transaminase: RE735_17415.
3) Kanosamine 6-phosphate <=> Kanosamine. Kanosamine 6-phosphate + H2O <=> Kanosamine + Orthophosphate (R10547, EC 3.1.3.92). Catalysed by kanosamine-6-phosphate phosphatase: RE735_17410.

Lipoic acid biosynthesis, animals and bacteria, octanoyl-ACP => dihydrolipoyl-H => dihydrolipoyl-E2 (module M00883, complete in this genome)
1) Octanoyl-[acp] <=> [Glycine cleavage system H]-N6-octanoyl-L-lysine. Octanoyl-[acp] + Glycine cleavage system H <=> [Glycine cleavage system H]-N6-octanoyl-L-lysine + Acyl-carrier protein (R12428, EC 2.3.1.181). Catalysed by lipoyl(octanoyl) transferase: RE735_08780.
2) [Glycine cleavage system H]-N6-octanoyl-L-lysine <=> Dihydrolipoylprotein. [Glycine cleavage system H]-N6-octanoyl-L-lysine + [Fe-S] cluster scaffold protein carrying a [4Fe-4S]2+ cluster + 2 S-Adenosyl-L-methionine + 2 Reduced [2Fe-2S] ferredoxin + 8 H+ <=> Dihydrolipoylprotein + [Fe-S] cluster scaffold protein + 2 Hydrogen sulfide + 4 Fe2+ + 2 L-Methionine + 2 5'-Deoxyadenosine + 2 Oxidized [2Fe-2S] ferredoxin (R12424, EC 2.8.1.8). Catalysed by lipoyl synthase: lipA (RE735_04425).
3) Dihydrolipoylprotein <=> Enzyme N6-(dihydrolipoyl)lysine. Dihydrolipoylprotein + Lipoyl-carrier protein E2 <=> Glycine cleavage system H + Enzyme N6-(dihydrolipoyl)lysine (R12432, EC 2.3.1.204). Catalysed by lipoyl-[GcvH]:protein N-lipoyltransferase: RE735_02240.

Cysteine biosynthesis, serine => cysteine (module M00021, complete in this genome)
1) L-Serine <=> O-Acetyl-L-serine. L-Serine + Acetyl-CoA <=> O-Acetyl-L-serine + CoA (R00586, EC 2.3.1.30). Catalysed by serine O-acetyltransferase: RE735_14150, cysE (RE735_18485).
2) O-Acetyl-L-serine + Hydrogen sulfide <=> L-Cysteine. O-Acetyl-L-serine + Hydrogen sulfide <=> L-Cysteine + Acetate (R00897, EC 2.5.1.47). Catalysed by cysteine synthase: cysK (RE735_00055), cysK (RE735_06165).

UDP-Gal biosynthesis, Gal => UDP-Gal (module M00554, complete in this genome)
1) alpha-D-Galactose <=> alpha-D-Galactose 1-phosphate. ATP + alpha-D-Galactose <=> ADP + alpha-D-Galactose 1-phosphate (R01092, EC 2.7.1.6). Catalysed by galactokinase: RE735_01940.
2) alpha-D-Galactose 1-phosphate <=> UDP-alpha-D-galactose. UDP-glucose + alpha-D-Galactose 1-phosphate <=> D-Glucose 1-phosphate + UDP-alpha-D-galactose (R00955, EC 2.7.7.12). Catalysed by UDPglucose--hexose-1-phosphate uridylyltransferase: galT (RE735_01950).

Phosphate acetyltransferase-acetate kinase pathway, acetyl-CoA => acetate (module M00579, complete in this genome)
1) Acetyl-CoA <=> Acetyl phosphate. Acetyl-CoA + Orthophosphate <=> CoA + Acetyl phosphate (R00230, EC 2.3.1.8). Catalysed by phosphate acetyltransferase: pta (RE735_02210).
2) Acetyl phosphate <=> Acetate. ATP + Acetate <=> ADP + Acetyl phosphate (R00315, EC 2.7.2.1). Catalysed by acetate kinase: RE735_06490.

beta-Oxidation (module M00087, partly present)
1) Palmitoyl-CoA <=> trans-Hexadec-2-enoyl-CoA. Reaction R01279. No gene is listed for this step.
2) trans-Hexadec-2-enoyl-CoA <=> (S)-3-Hydroxyhexadecanoyl-CoA. (S)-3-Hydroxyhexadecanoyl-CoA <=> trans-Hexadec-2-enoyl-CoA + H2O (R04738, EC 4.2.1.17). Catalysed by enoyl-CoA hydratase: RE735_06820.
3) (S)-3-Hydroxyhexadecanoyl-CoA <=> 3-Oxopalmitoyl-CoA. (S)-3-Hydroxyhexadecanoyl-CoA + NAD+ <=> 3-Oxopalmitoyl-CoA + NADH + H+ (R04737, EC 1.1.1.35). Catalysed by 3-hydroxyacyl-CoA dehydrogenase: RE735_04235.
4) 3-Oxopalmitoyl-CoA <=> Tetradecanoyl-CoA + Acetyl-CoA. Tetradecanoyl-CoA + Acetyl-CoA <=> CoA + 3-Oxopalmitoyl-CoA (R03991, EC 2.3.1.16). Catalysed by acetyl-CoA acyltransferase: RE735_04240.
5) Tetradecanoyl-CoA <=> trans-Tetradec-2-enoyl-CoA. Reaction R03990. No gene is listed for this step.
6) trans-Tetradec-2-enoyl-CoA <=> (S)-3-Hydroxytetradecanoyl-CoA. (S)-3-Hydroxytetradecanoyl-CoA <=> trans-Tetradec-2-enoyl-CoA + H2O (R04740, EC 4.2.1.17). Catalysed by enoyl-CoA hydratase: RE735_06820.
7) (S)-3-Hydroxytetradecanoyl-CoA <=> 3-Oxotetradecanoyl-CoA. (S)-3-Hydroxytetradecanoyl-CoA + NAD+ <=> 3-Oxotetradecanoyl-CoA + NADH (R04739, EC 1.1.1.35). Catalysed by 3-hydroxyacyl-CoA dehydrogenase: RE735_04235.
8) 3-Oxotetradecanoyl-CoA <=> Lauroyl-CoA + Acetyl-CoA. Lauroyl-CoA + Acetyl-CoA <=> CoA + 3-Oxotetradecanoyl-CoA (R03858, EC 2.3.1.16). Catalysed by acetyl-CoA acyltransferase: RE735_04240.
9) Lauroyl-CoA <=> 2-trans-Dodecenoyl-CoA. Reaction R03857. No gene is listed for this step.
10) 2-trans-Dodecenoyl-CoA <=> (S)-3-Hydroxydodecanoyl-CoA. (S)-3-Hydroxydodecanoyl-CoA <=> 2-trans-Dodecenoyl-CoA + H2O (R04170, EC 4.2.1.17). Catalysed by enoyl-CoA hydratase: RE735_06820.
11) (S)-3-Hydroxydodecanoyl-CoA <=> 3-Oxododecanoyl-CoA. (S)-3-Hydroxydodecanoyl-CoA + NAD+ <=> 3-Oxododecanoyl-CoA + NADH + H+ (R04741, EC 1.1.1.35). Catalysed by 3-hydroxyacyl-CoA dehydrogenase: RE735_04235.
12) 3-Oxododecanoyl-CoA <=> Decanoyl-CoA + Acetyl-CoA. Decanoyl-CoA + Acetyl-CoA <=> CoA + 3-Oxododecanoyl-CoA (R04742, EC 2.3.1.16). Catalysed by acetyl-CoA acyltransferase: RE735_04240.
13) Decanoyl-CoA <=> trans-Dec-2-enoyl-CoA. Reaction R04754. No gene is listed for this step.
14) trans-Dec-2-enoyl-CoA <=> (S)-Hydroxydecanoyl-CoA. (S)-Hydroxydecanoyl-CoA <=> trans-Dec-2-enoyl-CoA + H2O (R04744, EC 4.2.1.17). Catalysed by enoyl-CoA hydratase: RE735_06820.
15) (S)-Hydroxydecanoyl-CoA <=> 3-Oxodecanoyl-CoA. (S)-Hydroxydecanoyl-CoA + NAD+ <=> 3-Oxodecanoyl-CoA + NADH + H+ (R04743, EC 1.1.1.35). Catalysed by 3-hydroxyacyl-CoA dehydrogenase: RE735_04235.
16) 3-Oxodecanoyl-CoA <=> Octanoyl-CoA + Acetyl-CoA. Octanoyl-CoA + Acetyl-CoA <=> CoA + 3-Oxodecanoyl-CoA (R03778, EC 2.3.1.16). Catalysed by acetyl-CoA acyltransferase: RE735_04240.
17) Octanoyl-CoA <=> trans-Oct-2-enoyl-CoA. Reaction R03777. No gene is listed for this step.
18) trans-Oct-2-enoyl-CoA <=> (S)-3-Hydroxyoctanoyl-CoA. (S)-3-Hydroxyoctanoyl-CoA <=> trans-Oct-2-enoyl-CoA + H2O (R04746, EC 4.2.1.17). Catalysed by enoyl-CoA hydratase: RE735_06820.
19) (S)-3-Hydroxyoctanoyl-CoA <=> 3-Oxooctanoyl-CoA. (S)-3-Hydroxyoctanoyl-CoA + NAD+ <=> 3-Oxooctanoyl-CoA + NADH + H+ (R04745, EC 1.1.1.35). Catalysed by 3-hydroxyacyl-CoA dehydrogenase: RE735_04235.
20) 3-Oxooctanoyl-CoA <=> Hexanoyl-CoA + Acetyl-CoA. Hexanoyl-CoA + Acetyl-CoA <=> CoA + 3-Oxooctanoyl-CoA (R04747, EC 2.3.1.16). Catalysed by acetyl-CoA acyltransferase: RE735_04240.
21) Hexanoyl-CoA <=> trans-Hex-2-enoyl-CoA. Hexanoyl-CoA + FAD <=> trans-Hex-2-enoyl-CoA + FADH2 (R04751, EC 1.3.8.1). Catalysed by butyryl-CoA dehydrogenase: RE735_02415.
22) trans-Hex-2-enoyl-CoA <=> (S)-Hydroxyhexanoyl-CoA. Reaction R04749. No gene is listed for this step.
